Drug metabolism in Pseudomonas putida NBRC 14164
Subsystem of AGORA2 Pseudomonas putida NBRC 14164, a genome-scale metabolic model of Pseudomonas putida NBRC 14164, version 2.01. It holds 7 reactions and 5 genes.
Reactions are grouped by the subsystem they have in other AGORA2 strains.

1. Dihydrouracil Dehydrogenase (NADP) (5,6-dihydro-fluorouracil) (56DFURADH)
   5,6-Dihydro-5-fluorouracil + NADP+ ⇌ 5-Fluorouracil + H+ + NADPH  (cytoplasm)
   Genes: 1211579.3.1730_36.peg

2. Chloramphenicol Microbiota nitroreduction (CAP_NR)
   Chloramphenicol + H+ + NADPH ⇌ H2O + NADP+ + Nitrosochloramphenicol  (cytoplasm)
   Genes: 1211579.3.3389.peg

3. Clonazepam Microbiota nitroreduction (CZP_NR)
   Clonazepam + 3 H+ + 3 NADPH ⇌ 7-Aminoclonazepam + 2 H2O + 3 NADP+  (cytoplasm)
   Genes: 1211579.3.3389.peg

4. Cytosine Deaminase (5-Fluorocytosine) (FCSND)
   5-Fluorocytosine + H2O + H+ → 5-Fluorouracil + Ammonium  (cytoplasm)
   Genes: 1211579.3.1788.peg or 1211579.3.2587.peg or 1211579.3.3684.peg

5. H+/K+ Gastric/Non-Gastric P-ATPase And ABC ATPase, periplasmatic (HKtpp), EC 3.6.3.10, 3.6.3.12
   ATP [cytoplasm] + H2O [cytoplasm] + potassium [periplasm] → ADP [cytoplasm] + H+ [periplasm] + potassium [cytoplasm] + phosphate [cytoplasm]

6. Nitrazepam Microbiota nitroreduction (NZP_NR)
   3 H+ + 3 NADPH + Nitrazepam, Benzalin, Neozepam ⇌ 7-Amino Nitrozepam + 2 H2O + 3 NADP+  (cytoplasm)
   Genes: 1211579.3.3389.peg

7. NAD(P) transhydrogenase, periplasmatic (THD2pp), EC 1.6.1.1
   2 H+ [periplasm] + NADH [cytoplasm] + NADP+ [cytoplasm] → 2 H+ [cytoplasm] + NAD+ [cytoplasm] + NADPH [cytoplasm]

Genes: 1211579.3.1730_36.peg, 1211579.3.3389.peg, 1211579.3.1788.peg, 1211579.3.2587.peg, 1211579.3.3684.peg